A KEGG organism pathway
Organism: Candidatus Malacoplasma girerdii (Prokaryotes > Bacteria > Mycoplasmatota > Malacoplasma)
Projected from a reference pathway through KEGG orthologs, so not all of it need apply to this organism.
Only part of this genome's gene assignments is listed here.

Reactions:
  L-Glutamate <=> L-Glutamyl-tRNA(Glu). tRNA(Glu) + L-Glutamate + ATP <=> L-Glutamyl-tRNA(Glu) + Diphosphate + AMP (R05578, EC 6.1.1.17). Catalysed by glutamyl-tRNA synthetase: glnS (MGM1_4180).
  5-Amino-6-(5'-phospho-D-ribitylamino)uracil <=> 5-Amino-6-(1-D-ribitylamino)uracil. 5-Amino-6-(5'-phospho-D-ribitylamino)uracil + H2O <=> 5-Amino-6-(1-D-ribitylamino)uracil + Orthophosphate (R07280, EC 3.1.3.104). Catalysed by 5-amino-6-(5-phospho-D-ribitylamino)uracil phosphatase: MGM1_3910.
  Riboflavin <=> FMN. ATP + Riboflavin <=> ADP + FMN (R00549, EC 2.7.1.26). Catalysed by riboflavin kinase / FMN adenylyltransferase: ribF (MGM1_0260).
  FMN <=> FAD. ATP + FMN <=> Diphosphate + FAD (R00161, EC 2.7.7.2). Catalysed by riboflavin kinase / FMN adenylyltransferase: ribF.
  D-Mannose 6-phosphate <=> D-Mannose 1-phosphate (R01818, EC 5.4.2.8). Catalysed by phosphomannomutase: manB (MGM1_5580).
  2-C-Methyl-D-erythritol 2,4-cyclodiphosphate <=> 1-Hydroxy-2-methyl-2-butenyl 4-diphosphate. 2-C-Methyl-D-erythritol 2,4-cyclodiphosphate + 2 Reduced ferredoxin <=> 1-Hydroxy-2-methyl-2-butenyl 4-diphosphate + H2O + 2 Oxidized ferredoxin (R08689, EC 1.17.7.1). Catalysed by (E)-4-hydroxy-3-methylbut-2-enyl-diphosphate synthase: MGM1_2250.
  2-C-Methyl-D-erythritol 2,4-cyclodiphosphate <=> 1-Hydroxy-2-methyl-2-butenyl 4-diphosphate. 1-Hydroxy-2-methyl-2-butenyl 4-diphosphate + H2O + Oxidized flavodoxin <=> 2-C-Methyl-D-erythritol 2,4-cyclodiphosphate + Reduced flavodoxin (R10859, EC 1.17.7.3). Catalysed by (E)-4-hydroxy-3-methylbut-2-enyl-diphosphate synthase: MGM1_2250.
  Anthraniloyl-CoA <=> 2-Methylquinolin-4-ol. Anthraniloyl-CoA + 2 Malonyl-CoA <=> 2-Methylquinolin-4-ol + 3 CO2 + 3 CoA (R12049, EC 2.3.1.-). Catalysed by acyl carrier protein: MGM1_1600.
  L-Methionine <=> S-Adenosyl-L-methionine. Orthophosphate + Diphosphate + S-Adenosyl-L-methionine <=> ATP + L-Methionine + H2O (R00177, EC 2.5.1.6). Catalysed by S-adenosylmethionine synthetase: metK (MGM1_1550).
  Pyruvate <=> Phosphoenolpyruvate. ATP + Pyruvate <=> ADP + Phosphoenolpyruvate (R00200, EC 2.7.1.40). Catalysed by pyruvate kinase: pyk (MGM1_1040).
  Pyruvate <=> Acetyl-CoA. 2 Reduced ferredoxin + Acetyl-CoA + CO2 + 2 H+ <=> 2 Oxidized ferredoxin + Pyruvate + CoA (R01196, EC 1.2.7.1). Catalysed by pyruvate-ferredoxin/flavodoxin oxidoreductase: porA (MGM1_5310).
  Dimethylallyl diphosphate <=> tRNA containing 6-isopentenyladenosine. Dimethylallyl diphosphate + tRNA adenine <=> Diphosphate + tRNA containing 6-isopentenyladenosine (R01122, EC 2.5.1.75). Catalysed by tRNA dimethylallyltransferase: miaA (MGM1_1170).
  3-Phospho-D-glycerate <=> 3-Phospho-D-glyceroyl phosphate. ATP + 3-Phospho-D-glycerate <=> ADP + 3-Phospho-D-glyceroyl phosphate (R01512, EC 2.7.2.3). Catalysed by phosphoglycerate kinase: pgk (MGM1_2530).
  L-Serine <=> Pyruvate. L-Serine <=> Pyruvate + Ammonia (R00220, EC 4.3.1.17). Catalysed by L-serine dehydratase: sdaA (MGM1_2560).
  2-Phospho-D-glycerate <=> Phosphoenolpyruvate. 2-Phospho-D-glycerate <=> Phosphoenolpyruvate + H2O (R00658, EC 4.2.1.11). Catalysed by enolase 1/2/3: eno (MGM1_1020).
  2-Phospho-D-glycerate <=> 3-Phospho-D-glycerate (R01518, EC 5.4.2.12). Catalysed by 2,3-bisphosphoglycerate-independent phosphoglycerate mutase: gpmI (MGM1_3410).
  Phosphatidate <=> CDP-diacylglycerol. CTP + Phosphatidate <=> Diphosphate + CDP-diacylglycerol (R01799, EC 2.7.7.41). Catalysed by phosphatidate cytidylyltransferase: cdsA (MGM1_3580).
  Phosphatidate <=> 1-Acyl-sn-glycerol 3-phosphate. Phosphatidate + CoA <=> 1-Acyl-sn-glycerol 3-phosphate + Acyl-CoA (R02241, EC 2.3.1.51). Catalysed by 1-acyl-sn-glycerol-3-phosphate acyltransferase: plsC (MGM1_5650).
  sn-Glycerol 3-phosphate <=> Glycerone phosphate. sn-Glycerol 3-phosphate + NAD+ <=> Glycerone phosphate + NADH + H+ (R00842, EC 1.1.1.94). Catalysed by glycerol-3-phosphate dehydrogenase (NAD(P)+): gpsA (MGM1_4530).
  sn-Glycerol 3-phosphate <=> Glycerone phosphate. sn-Glycerol 3-phosphate + NADP+ <=> Glycerone phosphate + NADPH + H+ (R00844, EC 1.1.1.94). Catalysed by glycerol-3-phosphate dehydrogenase (NAD(P)+): gpsA.
  sn-Glycerol 3-phosphate <=> 1-Acyl-sn-glycerol 3-phosphate. Acyl phosphate + sn-Glycerol 3-phosphate <=> 1-Acyl-sn-glycerol 3-phosphate + Orthophosphate (R12241, EC 2.3.1.275). Catalysed by acyl phosphate:glycerol-3-phosphate acyltransferase: MGM1_3130.
  D-Ribulose 5-phosphate <=> D-Xylulose 5-phosphate (R01529, EC 5.1.3.1). Catalysed by ribulose-phosphate 3-epimerase: rpe (MGM1_0690).
  D-Fructose 6-phosphate <=> D-Fructose 1,6-bisphosphate. ATP + D-Fructose 6-phosphate <=> ADP + D-Fructose 1,6-bisphosphate (R00756, EC 2.7.1.11). Catalysed by 6-phosphofructokinase 1: pfka (MGM1_1030).
  D-Fructose 1,6-bisphosphate <=> Glycerone phosphate + D-Glyceraldehyde 3-phosphate (R01068, EC 4.1.2.13). Catalysed by fructose-bisphosphate aldolase, class II: fba (MGM1_3240).
  D-Glyceraldehyde 3-phosphate <=> Glycerone phosphate (R01015, EC 5.3.1.1). Catalysed by triosephosphate isomerase (TIM): tpiA (MGM1_3100).
  D-Glyceraldehyde 3-phosphate <=> 3-Phospho-D-glyceroyl phosphate. D-Glyceraldehyde 3-phosphate + Orthophosphate + NAD+ <=> 3-Phospho-D-glyceroyl phosphate + NADH + H+ (R01061, EC 1.2.1.12). Catalysed by glyceraldehyde 3-phosphate dehydrogenase (phosphorylating): gap (MGM1_2540).
  D-Glyceraldehyde 3-phosphate + D-Fructose 6-phosphate <=> D-Erythrose 4-phosphate + D-Xylulose 5-phosphate. D-Fructose 6-phosphate + D-Glyceraldehyde 3-phosphate <=> D-Erythrose 4-phosphate + D-Xylulose 5-phosphate (R01067, EC 2.2.1.1). Catalysed by transketolase: tkt (MGM1_1830).
  D-Glyceraldehyde 3-phosphate + Sedoheptulose 7-phosphate <=> D-Xylulose 5-phosphate + D-Ribose 5-phosphate. Sedoheptulose 7-phosphate + D-Glyceraldehyde 3-phosphate <=> D-Ribose 5-phosphate + D-Xylulose 5-phosphate (R01641, EC 2.2.1.1). Catalysed by transketolase: tkt.
  D-Ribose 5-phosphate <=> 5-Phospho-alpha-D-ribose 1-diphosphate. ATP + D-Ribose 5-phosphate <=> AMP + 5-Phospho-alpha-D-ribose 1-diphosphate (R01049, EC 2.7.6.1). Catalysed by ribose-phosphate pyrophosphokinase: MGM1_3280.
  alpha-D-Glucose 6-phosphate <=> beta-D-Glucose 6-phosphate (R02739, EC 5.3.1.9). Catalysed by glucose-6-phosphate isomerase: pgi (MGM1_2960).
  alpha-D-Glucose 6-phosphate <=> beta-D-Fructose 6-phosphate (R02740, EC 5.3.1.9). Catalysed by glucose-6-phosphate isomerase: pgi.
  alpha-D-Glucose 6-phosphate <=> D-Fructose 6-phosphate (R13199, EC 5.3.1.9). Catalysed by glucose-6-phosphate isomerase: pgi.
  D-Glucose 6-phosphate <=> D-Fructose 6-phosphate (R00771, EC 5.3.1.9). Catalysed by glucose-6-phosphate isomerase: pgi.
  Aminofructose 6-phosphate <=> Iminoerythrose 4-phosphate. Aminofructose 6-phosphate + D-Ribose 5-phosphate <=> Iminoerythrose 4-phosphate + Sedoheptulose 7-phosphate (R06590, EC 2.2.1.1). Catalysed by transketolase: tkt.
  AMP <=> ADP. ATP + AMP <=> 2 ADP (R00127, EC 2.7.4.3). Catalysed by adenylate kinase: adk (MGM1_0910).
  IMP <=> Xanthosine 5'-phosphate. IMP + NAD+ + H2O <=> Xanthosine 5'-phosphate + NADH + H+ (R01130, EC 1.1.1.205). Catalysed by IMP dehydrogenase: guaB (MGM1_5380).
  Xanthosine 5'-phosphate <=> Xanthine. Xanthosine 5'-phosphate + Diphosphate <=> Xanthine + 5-Phospho-alpha-D-ribose 1-diphosphate (R02142, EC 2.4.2.8). Catalysed by hypoxanthine phosphoribosyltransferase: hpt (MGM1_1190).
  Xanthosine <=> Xanthine. Xanthosine + Orthophosphate <=> Xanthine + alpha-D-Ribose 1-phosphate (R02297, EC 2.4.2.1). Catalysed by purine-nucleoside phosphorylase: deoD (MGM1_5620).
  Ethanol <=> Acetaldehyde. Ethanol + NAD+ <=> Acetaldehyde + NADH + H+ (R00754, EC 1.1.1.1). Catalysed by acetaldehyde dehydrogenase / alcohol dehydrogenase: MGM1_1150.

Other genes on the map:
  plsX (MGM1_0330): phosphate acyltransferase [K03621; EC 2.3.1.274]

Name of this pathway: Biosynthesis of secondary metabolites - Candidatus Malacoplasma girerdii
KEGG pathway mgj01110
Class: Pathway map
